SRR9206220.asm1 (Gibbons-Lab/2021_microbiome_course_data): Histidine metabolism
Organism: an organism or community that the file does not name
17 reactions and 16 genes.
The model file names no subsystems; reactions are grouped by the subsystem or pathway that their identifiers have in BiGG, VMH, KEGG or MetaCyc, so a group may be only a fragment of its pathway.

- N-Formyl-L-glutamate + H2O -> Formate + L-Glutamate + H+ in the cytosol. N-Formyl-L-glutamate amidohydrolase (EC 3.5.1.68), no gene assigned.
- L-Glutamate + 3-(Imidazol-4-yl)-2-oxopropyl phosphate -> 2-Oxoglutarate + L-Histidinol phosphate in the cytosol. Histidinol-phosphate transaminase (EC 2.6.1.9), encoded by k141_1581_2 or k141_628_2.
- H2O + L-Histidinol phosphate -> L-Histidinol + Phosphate in the cytosol. Histidinol-phosphatase (EC 3.1.3.15), encoded by k141_468_2.
- H2O + L-Histidinol + 2 NAD+ -> 3 H+ + L-Histidine + 2 NADH in the cytosol. Histidinol dehydrogenase, cytosol (EC 1.1.1.23), encoded by k141_2375_4.
- L-Histidine -> Ammonium + Urocanate in the cytosol. Histidase r (EC 4.3.1.3), encoded by k141_193_1 or k141_193_2.
- H2O + Urocanate -> 4-Imidazolone-5-propanoate in the cytosol. Urocanase (EC 4.2.1.49), encoded by k141_1301_1.
- 4-Imidazolone-5-propanoate + H2O -> N-Formimidoyl-L-glutamate in the cytosol. Imidazolonepropionase (EC 3.5.2.7), encoded by k141_193_4.
- N-Formimidoyl-L-glutamate + 5,6,7,8-Tetrahydrofolate -> 5-Formiminotetrahydrofolate + L-Glutamate in the cytosol. Formimidoyltransferase cyclodeaminase (EC 2.1.2.5, 4.3.1.4), encoded by k141_193_5.
- H2O + L-Histidinol + 2 NAD+ -> 3 H+ + L-Histidine + 2 NADH in the cytosol. Histidinol dehydrogenase (EC 1.1.1.23), encoded by k141_2375_4.
- L-Histidinol + NAD+ <-> H+ + L-histidinal + NADH in the cytosol. Histidinol dehydrogenase step (Histidinal forming), encoded by k141_2375_4.
- H2O + L-histidinal + NAD+ -> 2 H+ + L-Histidine + NADH in the cytosol. Histidinol dehydrogenase (histidine forming), encoded by k141_2375_4.
- ATP + Alpha-D-Ribose 5-phosphate <-> AMP + H+ + 5-Phospho-alpha-D-ribose 1-diphosphate in the cytosol. Phosphoribosylpyrophosphate synthetase (EC 2.7.6.1), encoded by k141_1884_2.
- ATP + 5-Phospho-alpha-D-ribose 1-diphosphate -> Diphosphate + 1-(5-Phosphoribosyl)-ATP in the cytosol. ATP phosphoribosyltransferase (EC 2.4.2.17), encoded by k141_2375_3.
- H2O + 1-(5-Phosphoribosyl)-ATP -> H+ + Diphosphate + 1-(5-Phosphoribosyl)-AMP in the cytosol. Phosphoribosyl-ATP pyrophosphatase (EC 3.6.1.31), encoded by k141_1768_3 or k141_2273_2 or k141_2375_4.
- H2O + 1-(5-Phosphoribosyl)-AMP -> 1-(5-Phosphoribosyl)-5-[(5-phosphoribosylamino)methylideneamino]imidazole-4-carboxamide in the cytosol. Phosphoribosyl-AMP cyclohydrolase (EC 3.5.4.19), encoded by k141_1768_3 or k141_2375_4.
- 1-(5-Phosphoribosyl)-5-[(5-phosphoribosylamino)methylideneamino]imidazole-4-carboxamide <-> 5-[(5-phospho-1-deoxyribulos-1-ylamino)methylideneamino]-1-(5-phosphoribosyl)imidazole-4-carboxamide in the cytosol. 1-(5-phosphoribosyl)-5-[(5-phosphoribosylamino)methylideneamino)imidazole-4-carboxamide isomerase (EC 5.3.1.16), encoded by k141_205_2.
- L-Glutamine + 5-[(5-phospho-1-deoxyribulos-1-ylamino)methylideneamino]-1-(5-phosphoribosyl)imidazole-4-carboxamide -> 5-Amino-1-(5-Phospho-D-ribosyl)imidazole-4-carboxamide + D-erythro-1-(Imidazol-4-yl)glycerol 3-phosphate + L-Glutamate + H+ in the cytosol. Imidazole-glycerol-3-phosphate synthase (EC 2.4.2.-, 4.1.3.-), encoded by k141_1768_4 or k141_205_1 or k141_628_2 or (k141_1768_4 and k141_628_2) or (k141_205_1 and k141_628_2).

Genes: k141_2375_3, k141_193_5, k141_2375_4, k141_193_1, k141_193_2, k141_468_2, k141_1581_2, k141_628_2, k141_1768_4, k141_205_1, k141_193_4, k141_1768_3, k141_2273_2, k141_205_2, k141_1884_2, k141_1301_1